A KEGG organism pathway
Organism: Bacillus spizizenii TU-B-10 (Prokaryotes > Bacteria > Bacilli > Bacillus)
Projected from a reference pathway through KEGG orthologs, so not all of it need apply to this organism.

Genes
  GYO_3176: DNA polymerase III, alpha subunit subfamily, putative [K02337; EC 2.7.7.7]
  polC (GYO_2013): DNA polymerase III, alpha subunit, Gram-positive type [K03763; EC 2.7.7.7]
  dnaX (GYO_0024): DNA polymerase III, subunits gamma and tau [K02343; EC 2.7.7.7]
  holB (GYO_0040): DNA polymerase III delta' subunit [K02341; EC 2.7.7.7]
  holA (GYO_2824): DNA polymerase III, delta subunit [K02340; EC 2.7.7.7]
  dnaN (GYO_0002): DNA polymerase III, beta subunit [K02338; EC 2.7.7.7]
  GYO_0202: replicative DNA helicase [K02314; EC 5.6.2.3]
  GYO_0281: replicative DNA helicase [K02314; EC 5.6.2.3]
  dnaC (GYO_4462): replicative DNA helicase [K02314; EC 5.6.2.3]
  GYO_2786: DNA primase [K02316; EC 2.7.7.101]
  GYO_3994: single-strand binding protein family [K03111]
  GYO_4503: single-stranded DNA-binding protein [K03111]
  GYO_2421: RNase H, putative [K03469; EC 3.1.26.4]
  rnhA (GYO_2423): RNase H [K03469; EC 3.1.26.4]
  rnhC (GYO_3109): ribonuclease HIII [K03471; EC 3.1.26.4]
  polA (GYO_3159): DNA polymerase I superfamily [K02335; EC 2.7.7.7]
  ligA (GYO_0924): DNA ligase, NAD-dependent [K01972; EC 6.5.1.2]

Name of this pathway: DNA replication - Bacillus spizizenii TU-B-10
KEGG pathway bst03030
Class: Genetic Information Processing > Replication and repair
